One subsystem of Path2Models BMID000000141883, a genome-scale metabolic model of Verminephrobacter eiseniae (strain EF01-2): 1 reaction and 2 genes.
The model assigns no subsystems; reactions are grouped by the KEGG pathway of their KEGG reaction, so a group may be only a fragment of its pathway. Arrows are two-way because the pipeline did not curate directions.

1. 3-alpha(S)-Strictosidine tryptamine-lyase, EC 4.3.3.2
   tryptaminium + (-)-secologanin <-> 3alpha(S)-strictosidinium(1+) + H2O  (intracellular)
   Genes: MetaCyc_GHY5_3333_MONOMER or MetaCyc_GHY5_3578_MONOMER
   KEGG R03738

Genes: MetaCyc_GHY5_3333_MONOMER, MetaCyc_GHY5_3578_MONOMER

Subsystem: Indole alkaloid biosynthesis